One subsystem of iCR744 (opencobra/m_model_collection), a genome-scale metabolic model of an organism or community that the file does not name: 9 reactions and 16 genes.
The model file names no subsystems; reactions are grouped by the subsystem or pathway that their identifiers have in BiGG, VMH, KEGG or MetaCyc, so a group may be only a fragment of its pathway.

- succ + fad <=> fum + fadh2 in the cytoplasm. succinate dehydrogenase (EC 1.3.5.1), encoded by Rfer_1799 and Rfer_1801 and Rfer_1798 and Rfer_1800.
- h2o + fum <=> mal-L in the cytoplasm. fumarase (EC 4.2.1.2), encoded by Rfer_2583 or Rfer_2365.
- mal-L + nad <=> h + oaa + nadh in the cytoplasm. malate dehydrogenase (EC 1.1.1.299, 1.1.1.37), encoded by Rfer_1803.
- accoa + h2o + oaa => h + cit + coa in the cytoplasm. citrate synthase (EC 2.3.3.1, 2.3.3.16, 2.3.3.3), encoded by Rfer_1796.
- cit <=> icit in the cytoplasm. aconitase (EC 4.2.1.3), encoded by Rfer_1806 or Rfer_2366.
- icit + nadp <=> co2 + nadph + akg in the cytoplasm. isocitrate dehydrogenase (NADP), encoded by Rfer_2761.
- cit => ac + oaa in the cytoplasm. Citrate lyase (EC 4.1.3.6), encoded by Rfer_2408 and Rfer_2407 and Rfer_2409.
- atp + succ + coa <=> pi + adp + succoa in the cytoplasm. succinyl-CoA synthetase (ADP-forming) (EC 6.2.1.5), encoded by Rfer_3945 and Rfer_3944.
- succ + fad => fum + fadh2 in the cytoplasm. succinate dehydrogenase, encoded by Rfer_1799 and Rfer_1801 and Rfer_1798 and Rfer_1800.

Genes: Rfer_1799, Rfer_1801, Rfer_1798, Rfer_1800, Rfer_3945, Rfer_3944, Rfer_1806, Rfer_2366, Rfer_2408, Rfer_2407, Rfer_2409, Rfer_1796, Rfer_2583, Rfer_2365, Rfer_2761, Rfer_1803

Subsystem: Citric Acid Cycle